HepG2_ecModel_batch (SysBioChalmers/EnzymeConstrained_humanModels): Reactions with no subsystem (part 2 of 10)
Organism: an organism or community that the file does not name
3167 reactions.

418. (No11) (HMR_4120No11)
   4.14594e-07 prot_Q98234 + pmet_HMR_4120 => GSSG + 2 H2O  (extracellular)

419. (arm) (arm_HMR_4121)
   2 GSH + H2O2 => pmet_HMR_4121  (mitochondria)

420. (arm) (arm_HMR_4175)
   GSH + H2O => pmet_HMR_4175  (cytosol)

421. (arm) (arm_HMR_4176)
   GSH + H2O => pmet_HMR_4176  (extracellular)

422. (No1) (HMR_4176No1)
   2.41546e-07 prot_P36269 + pmet_HMR_4176 => cys-gly + glutamate  (extracellular)

423. (arm) (arm_HMR_4329)
   cys-gly + H2O => pmet_HMR_4329  (extracellular)

424. (No1) (HMR_4329No1)
   2.34808e-06 prot_P28838 + pmet_HMR_4329 => cysteine + glycine  (extracellular)

425. (No2) (HMR_4329No2)
   1.97006e-06 prot_P55786 + pmet_HMR_4329 => cysteine + glycine  (extracellular)

426. (No3) (HMR_4329No3)
   9.16758e-07 prot_P15144 + pmet_HMR_4329 => cysteine + glycine  (extracellular)

427. (No2) (HMR_4176No2)
   2.41546e-07 prot_P19440 + pmet_HMR_4176 => cys-gly + glutamate  (extracellular)

428. (No3) (HMR_4176No3)
   2.41546e-07 prot_Q14390 + pmet_HMR_4176 => cys-gly + glutamate  (extracellular)

429. (No4) (HMR_4176No4)
   2.41546e-07 prot_Q9UJ14 + pmet_HMR_4176 => cys-gly + glutamate  (extracellular)

430. (No5) (HMR_4176No5)
   2.41546e-07 prot_P36268 + pmet_HMR_4176 => cys-gly + glutamate  (extracellular)

431. (arm) (arm_HMR_4328)
   cys-gly + H2O => pmet_HMR_4328  (cytosol)

432. (arm) (arm_HMR_4708)
   gamma-glutamyl-cysteine => pmet_HMR_4708  (cytosol)

433. (arm) (arm_HMR_8770)
   (5-L-glutamyl)-L-amino acid => pmet_HMR_8770  (extracellular)

434. (arm) (arm_HMR_4079)
   3-amino-propanal + H2O + NADP+ => pmet_HMR_4079  (cytosol)

435. (arm) (arm_HMR_4735)
   acrylyl-CoA + H2O => pmet_HMR_4735  (mitochondria)

436. (arm) (arm_HMR_7993)
   3-amino-propanal + H2O + NAD+ => pmet_HMR_7993  (cytosol)

437. (arm) (arm_HMR_7131)
   5 H+ + 3 NADPH + selenite => pmet_HMR_7131  (cytosol)

438. (arm) (arm_HMR_7136)
   H2O + se-adenosyl-L-selenohomocysteine => pmet_HMR_7136  (cytosol)

439. (arm) (arm_HMR_7139)
   ATP + H+ + H2O + selenomethionine => pmet_HMR_7139  (cytosol)

440. (arm) (arm_HMR_8640)
   DNA + se-adenosylselenomethionine => pmet_HMR_8640  (nucleus)

441. (arm) (arm_HMR_3748)
   3-methyl-2-oxobutyrate + CoA + NAD+ => pmet_HMR_3748  (mitochondria)

442. (arm) (arm_HMR_3751)
   isobutyryl-CoA + ubiquinone => pmet_HMR_3751  (mitochondria)

443. (arm) (arm_HMR_3753)
   H2O + methacrylyl-CoA => pmet_HMR_3753  (mitochondria)

444. (arm) (arm_HMR_3759)
   2-methyl-3-oxopropanoate + H2O + NAD+ => pmet_HMR_3759  (mitochondria)

445. (arm) (arm_HMR_3767)
   4-methyl-2-oxopentanoate + CoA + NAD+ => pmet_HMR_3767  (mitochondria)

446. (arm) (arm_HMR_3773)
   3-methylcrotonyl-CoA + ATP + H+ + HCO3- => pmet_HMR_3773  (mitochondria)

447. (arm) (arm_HMR_3780)
   2-oxo-3-methylvalerate + CoA + NAD+ => pmet_HMR_3780  (mitochondria)

448. (arm) (arm_HMR_3783)
   2-methylbutyryl-CoA + ubiquinone => pmet_HMR_3783  (mitochondria)

449. (arm) (arm_HMR_3785)
   H2O + tiglyl-CoA => pmet_HMR_3785  (mitochondria)

450. (arm) (arm_HMR_3796)
   AMP + propanoyl-CoA => pmet_HMR_3796  (mitochondria)

451. (arm) (arm_HMR_3823)
   (S)-3-hydroxy-2-methylbutyryl-CoA + NAD+ => pmet_HMR_3823  (mitochondria)

452. (arm) (arm_HMR_6416)
   3-methyl-2-oxobutyrate + lipoamide => pmet_HMR_6416  (mitochondria)

453. (arm) (arm_HMR_3988)
   chitobiose + H2O => pmet_HMR_3988  (lysosome)

454. (arm) (arm_HMR_4158)
   N-acetylglucosamine-1-phosphate + UTP => pmet_HMR_4158  (cytosol)

455. (arm) (arm_HMR_4299)
   glucosamine-6-phosphate + H2O => pmet_HMR_4299  (cytosol)

456. (arm) (arm_HMR_4494)
   ATP + glucosamine => pmet_HMR_4494  (cytosol)

457. (arm) (arm_HMR_7171)
   CMP-N-acetylneuraminate + T-antigen => pmet_HMR_7171  (Golgi apparatus)

458. (arm) (arm_HMR_7180)
   Tn-antigen + UDP-N-acetylglucosamine => pmet_HMR_7180  (Golgi apparatus)

459. (arm) (arm_HMR_7436)
   L-serine + UDP-N-acetyl-D-galactosamine => pmet_HMR_7436  (Golgi apparatus)

460. (arm) (arm_HMR_7438)
   Tn-antigen + UDP-galactose => pmet_HMR_7438  (Golgi apparatus)

461. (arm) (arm_HMR_7440)
   T-antigen + UDP-N-acetylglucosamine => pmet_HMR_7440  (Golgi apparatus)

462. (arm) (arm_HMR_1532)
   PPi + trans,trans,cis-geranyl-geranyl-pp => pmet_HMR_1532  (cytosol)

463. (arm) (arm_HMR_7265)
   N-acetyl-D-glucosaminyldiphosphodolichol + UDP-N-acetylglucosamine => pmet_HMR_7265  (cytosol)

464. (arm) (arm_HMR_7271)
   dolichyl-phosphate + GDP-mannose => pmet_HMR_7271  (cytosol)

465. (arm) (arm_HMR_7281)
   dolichyl-D-glucosyl-phosphate + G10599 => pmet_HMR_7281  (endoplasmic reticulum)

466. (arm) (arm_HMR_7285)
   (Glc)3 (GlcNAc)2 (Man)9 (PP-Dol)1 + L-asparagine => pmet_HMR_7285  (endoplasmic reticulum)

467. (arm) (arm_HMR_7289)
   (alpha-D-Glucosyl)-(alpha-D-mannosyl)8-beta-D-mannosyl-diacetylchitobiosyl-L-asparagine (protein) + H2O => pmet_HMR_7289  (endoplasmic reticulum)

468. (arm) (arm_HMR_7291)
   glucosyl-(alpha-D-mannosyl)7-beta-D-mannosyl-diacetylchitobiosyl-L-asparagine, isoform C (protein) + H2O => pmet_HMR_7291  (endoplasmic reticulum)

469. (arm) (arm_HMR_7293)
   (alpha-D-mannosyl)8-beta-D-mannosyl-diacetylchitobiosyl-L-asparagine (protein) + H2O => pmet_HMR_7293  (endoplasmic reticulum)

470. (arm) (arm_HMR_7308)
   (alpha-D-mannosyl)8-beta-D-mannosyl-diacetylchitobiosyl-L-asparagine (protein) + H2O => pmet_HMR_7308  (Golgi apparatus)

471. (arm) (arm_HMR_7309)
   (alpha-D-mannosyl)8-beta-D-mannosyl-diacetylchitobiosyl-L-asparagine (protein) + H2O => pmet_HMR_7309  (Golgi apparatus)

472. (arm) (arm_HMR_7310)
   (alpha-D-mannosyl)7-beta-D-mannosyl-diacetylchitobiosyl-L-asparagine, isoform A (protein) + H2O => pmet_HMR_7310  (Golgi apparatus)

473. (arm) (arm_HMR_7311)
   (alpha-D-mannosyl)7-beta-D-mannosyl-diacetylchitobiosyl-L-asparagine, isoform B (protein) + H2O => pmet_HMR_7311  (Golgi apparatus)

474. (arm) (arm_HMR_7312)
   (alpha-D-mannosyl)7-beta-D-mannosyl-diacetylchitobiosyl-L-asparagine, isoform B (protein) + H2O => pmet_HMR_7312  (Golgi apparatus)

475. (arm) (arm_HMR_7313)
   (alpha-D-mannosyl)7-beta-D-mannosyl-diacetylchitobiosyl-L-asparagine, isoform A (protein) + H2O => pmet_HMR_7313  (Golgi apparatus)

476. (arm) (arm_HMR_7314)
   (alpha-D-mannosyl)7-beta-D-mannosyl-diacetylchitobiosyl-L-asparagine, isoform C (protein) + H2O => pmet_HMR_7314  (Golgi apparatus)

477. (arm) (arm_HMR_7315)
   (alpha-D-mannosyl)6-beta-D-mannosyl-diacetylchitobiosyl-L-asparagine (protein) (A) + H2O => pmet_HMR_7315  (Golgi apparatus)

478. (arm) (arm_HMR_7316)
   (alpha-D-mannosyl)6-beta-D-mannosyl-diacetylchitobiosyl-L-asparagine (protein) (B1) + H2O => pmet_HMR_7316  (Golgi apparatus)

479. (arm) (arm_HMR_7317)
   (alpha-D-mannosyl)6-beta-D-mannosyl-diacetylchitobiosyl-L-asparagine (protein) (B2) + H2O => pmet_HMR_7317  (Golgi apparatus)

480. (arm) (arm_HMR_7318)
   (alpha-D-mannosyl)6-beta-D-mannosyl-diacetylchitobiosyl-L-asparagine (protein) (B2) + H2O => pmet_HMR_7318  (Golgi apparatus)

481. (arm) (arm_HMR_7319)
   (alpha-D-mannosyl)6-beta-D-mannosyl-diacetylchitobiosyl-L-asparagine (protein) (C) + H2O => pmet_HMR_7319  (Golgi apparatus)

482. (arm) (arm_HMR_7320)
   (alpha-D-mannosyl)5-beta-D-mannosyl-diacetylchitobiosyl-L-asparagine (protein) (C) + H2O => pmet_HMR_7320  (Golgi apparatus)

483. (arm) (arm_HMR_7321)
   (alpha-D-mannosyl)5-beta-D-mannosyl-diacetylchitobiosyl-L-asparagine (protein) (B1) + H2O => pmet_HMR_7321  (Golgi apparatus)

484. (arm) (arm_HMR_7322)
   (alpha-D-mannosyl)5-beta-D-mannosyl-diacetylchitobiosyl-L-asparagine (protein) (B2) + H2O => pmet_HMR_7322  (Golgi apparatus)

485. (arm) (arm_HMR_7324)
   2 H2O + nm4masn => pmet_HMR_7324  (Golgi apparatus)

486. (arm) (arm_HMR_7327)
   n2m2masn + UDP-N-acetylglucosamine => pmet_HMR_7327  (Golgi apparatus)

487. (arm) (arm_HMR_7333)
   fn2m2masn + 2 UDP-galactose => pmet_HMR_7333  (Golgi apparatus)

488. (arm) (arm_HMR_7428)
   (alpha-D-mannosyl)2-beta-D-mannosyl-N-acetylglucosamine + 2 H2O => pmet_HMR_7428  (lysosome)

489. (arm) (arm_HMR_7576)
   de-Fuc, GlcNAc removed PA6 (wo peptide linkage) + 2 H2O => pmet_HMR_7576  (lysosome)

490. (arm) (arm_HMR_7577)
   2 H2O + l2n2m2mn => pmet_HMR_7577  (lysosome)

491. (arm) (arm_HMR_7578)
   2 H2O + n2m2mn => pmet_HMR_7578  (lysosome)

492. (arm) (arm_HMR_7580)
   H2O + PA6 => pmet_HMR_7580  (extracellular)

493. (No1) (HMR_7580No1)
   pmet_HMR_7580 + 1.62443e-05 prot_Q9BTY2 => 6-deoxy-L-galactose + de-Fuc form of PA6  (extracellular)

494. (No2) (HMR_7580No2)
   pmet_HMR_7580 + 1.62443e-05 prot_P04066 => 6-deoxy-L-galactose + de-Fuc form of PA6  (extracellular)

495. (arm) (arm_HMR_7582)
   H2O + PA6 => pmet_HMR_7582  (lysosome)

496. (arm) (arm_HMR_7587)
   3 H2O + n2m2nmn => pmet_HMR_7587  (lysosome)

497. (arm) (arm_HMR_8693)
   n2m2masn + UDP-N-acetylglucosamine => pmet_HMR_8693  (Golgi apparatus)

498. (No1) (HMR_5166No1)
   801 ATP [cytosol] + 11 glycyl-tRNA(gly) [cytosol] + 1068 H2O [cytosol] + 23 L-alanyl-tRNA(ala) [cytosol] + 17 L-arginyl-tRNA(arg) [cytosol] + 5 L-asparaginyl-tRNA(asn) [cytosol] + 16 L-aspartyl-tRNA(asp) [cytosol] + 19 L-glutaminyl-tRNA(gln) [cytosol] + 30 L-glutamyl-tRNA(glu) [cytosol] + 6 L-histidyl-tRNA(his) [cytosol] + 41 L-leucyl-tRNA(leu) [cytosol] + 22 L-lysyl-tRNA(lys) [cytosol] + 4 L-methionyl-tRNA(met) [cytosol] + 8 L-phenylalanyl-tRNA(phe) [cytosol] + 10 L-prolyl-tRNA(pro) [cytosol] + 16 L-seryl-tRNA(ser) [cytosol] + 12 L-threonyl-tRNA(thr) [cytosol] + 5 L-tryptophanyl-tRNA(trp) [cytosol] + 7 L-tyrosyl-tRNA(tyr) [cytosol] + 15 L-valyl-tRNA(val) [cytosol] + 0.0496032 prot_P13497 [extracellular] => 801 ADP [cytosol] + apoA1 [cytosol] + 801 Pi [cytosol] + 23 tRNA(ala) [cytosol] + 17 tRNA(arg) [cytosol] + 5 tRNA(asn) [cytosol] + 16 tRNA(asp) [cytosol] + 19 tRNA(gln) [cytosol] + 30 tRNA(glu) [cytosol] + 11 tRNA(gly) [cytosol] + 6 tRNA(his) [cytosol] + 41 tRNA(leu) [cytosol] + 22 tRNA(lys) [cytosol] + 4 tRNA(met) [cytosol] + 8 tRNA(phe) [cytosol] + 10 tRNA(pro) [cytosol] + 16 tRNA(ser) [cytosol] + 12 tRNA(thr) [cytosol] + 5 tRNA(trp) [cytosol] + 7 tRNA(tyr) [cytosol] + 15 tRNA(val) [cytosol]

499. (arm) (arm_HMR_5131)
   alanine + ATP + tRNA(ala) => pmet_HMR_5131  (cytosol)

500. (arm) (arm_HMR_5132)
   arginine + ATP + tRNA(arg) => pmet_HMR_5132  (cytosol)

501. (arm) (arm_HMR_5133)
   asparagine + ATP + tRNA(asn) => pmet_HMR_5133  (cytosol)

502. (arm) (arm_HMR_5134)
   aspartate + ATP + tRNA(asp) => pmet_HMR_5134  (cytosol)

503. (arm) (arm_HMR_5137)
   ATP + glutamate + tRNA(glu) => pmet_HMR_5137  (cytosol)

504. (arm) (arm_HMR_5139)
   ATP + histidine + tRNA(his) => pmet_HMR_5139  (cytosol)

505. (arm) (arm_HMR_5141)
   ATP + leucine + tRNA(leu) => pmet_HMR_5141  (cytosol)

506. (arm) (arm_HMR_5143)
   ATP + methionine + tRNA(met) => pmet_HMR_5143  (cytosol)

507. (arm) (arm_HMR_5145)
   ATP + phenylalanine + tRNA(phe) => pmet_HMR_5145  (cytosol)

508. (arm) (arm_HMR_5146)
   ATP + proline + tRNA(pro) => pmet_HMR_5146  (cytosol)

509. (arm) (arm_HMR_5147)
   ATP + serine + tRNA(ser) => pmet_HMR_5147  (cytosol)

510. (arm) (arm_HMR_5148)
   ATP + threonine + tRNA(thr) => pmet_HMR_5148  (cytosol)

511. (arm) (arm_HMR_5149)
   ATP + tRNA(trp) + tryptophan => pmet_HMR_5149  (cytosol)

512. (arm) (arm_HMR_5130)
   ATP + tRNA(tyr) + tyrosine => pmet_HMR_5130  (cytosol)

513. (arm) (arm_HMR_5150)
   ATP + tRNA(val) + valine => pmet_HMR_5150  (cytosol)

514. (arm) (arm_HMR_7617)
   L-tyrosine + ATP => pmet_HMR_7617  (cytosol)

515. (arm) (arm_HMR_7618)
   tyrosine-phosphate + H2O => pmet_HMR_7618  (cytosol)

516. (arm) (arm_HMR_5259)
   albumin + 304 ATP + 304 H2O => pmet_HMR_5259  (lysosome)

517. (No1) (HMR_5259No1)
   1.56318e-07 prot_P10619 [extracellular] + pmet_HMR_5259 [lysosome] => 304 ADP [lysosome] + 63 alanine [lysosome] + 27 arginine [lysosome] + 17 asparagine [lysosome] + 36 aspartate [lysosome] + 35 cysteine [lysosome] + 62 glutamate [lysosome] + 20 glutamine [lysosome] + 13 glycine [lysosome] + 16 histidine [lysosome] + 9 isoleucine [lysosome] + 64 leucine [lysosome] + 60 lysine [lysosome] + 7 methionine [lysosome] + 35 phenylalanine [lysosome] + 304 Pi [lysosome] + 24 proline [lysosome] + 28 serine [lysosome] + 29 threonine [lysosome] + 2 tryptophan [lysosome] + 19 tyrosine [lysosome] + 43 valine [lysosome]

518. (No2) (HMR_5259No2)
   pmet_HMR_5259 [lysosome] + 6.03865e-06 prot_Q99538 [extracellular] => 304 ADP [lysosome] + 63 alanine [lysosome] + 27 arginine [lysosome] + 17 asparagine [lysosome] + 36 aspartate [lysosome] + 35 cysteine [lysosome] + 62 glutamate [lysosome] + 20 glutamine [lysosome] + 13 glycine [lysosome] + 16 histidine [lysosome] + 9 isoleucine [lysosome] + 64 leucine [lysosome] + 60 lysine [lysosome] + 7 methionine [lysosome] + 35 phenylalanine [lysosome] + 304 Pi [lysosome] + 24 proline [lysosome] + 28 serine [lysosome] + 29 threonine [lysosome] + 2 tryptophan [lysosome] + 19 tyrosine [lysosome] + 43 valine [lysosome]

519. (No3) (HMR_5259No3)
   pmet_HMR_5259 [lysosome] + 0.000109794 prot_P09668 [extracellular] => 304 ADP [lysosome] + 63 alanine [lysosome] + 27 arginine [lysosome] + 17 asparagine [lysosome] + 36 aspartate [lysosome] + 35 cysteine [lysosome] + 62 glutamate [lysosome] + 20 glutamine [lysosome] + 13 glycine [lysosome] + 16 histidine [lysosome] + 9 isoleucine [lysosome] + 64 leucine [lysosome] + 60 lysine [lysosome] + 7 methionine [lysosome] + 35 phenylalanine [lysosome] + 304 Pi [lysosome] + 24 proline [lysosome] + 28 serine [lysosome] + 29 threonine [lysosome] + 2 tryptophan [lysosome] + 19 tyrosine [lysosome] + 43 valine [lysosome]

520. (No4) (HMR_5259No4)
   pmet_HMR_5259 [lysosome] + 9.48047e-07 prot_P53634 [extracellular] => 304 ADP [lysosome] + 63 alanine [lysosome] + 27 arginine [lysosome] + 17 asparagine [lysosome] + 36 aspartate [lysosome] + 35 cysteine [lysosome] + 62 glutamate [lysosome] + 20 glutamine [lysosome] + 13 glycine [lysosome] + 16 histidine [lysosome] + 9 isoleucine [lysosome] + 64 leucine [lysosome] + 60 lysine [lysosome] + 7 methionine [lysosome] + 35 phenylalanine [lysosome] + 304 Pi [lysosome] + 24 proline [lysosome] + 28 serine [lysosome] + 29 threonine [lysosome] + 2 tryptophan [lysosome] + 19 tyrosine [lysosome] + 43 valine [lysosome]

521. (No5) (HMR_5259No5)
   pmet_HMR_5259 [lysosome] + 8.84643e-06 prot_P07339 [extracellular] => 304 ADP [lysosome] + 63 alanine [lysosome] + 27 arginine [lysosome] + 17 asparagine [lysosome] + 36 aspartate [lysosome] + 35 cysteine [lysosome] + 62 glutamate [lysosome] + 20 glutamine [lysosome] + 13 glycine [lysosome] + 16 histidine [lysosome] + 9 isoleucine [lysosome] + 64 leucine [lysosome] + 60 lysine [lysosome] + 7 methionine [lysosome] + 35 phenylalanine [lysosome] + 304 Pi [lysosome] + 24 proline [lysosome] + 28 serine [lysosome] + 29 threonine [lysosome] + 2 tryptophan [lysosome] + 19 tyrosine [lysosome] + 43 valine [lysosome]

522. (No6) (HMR_5259No6)
   pmet_HMR_5259 [lysosome] + 5.55556e-06 prot_P07711 [extracellular] => 304 ADP [lysosome] + 63 alanine [lysosome] + 27 arginine [lysosome] + 17 asparagine [lysosome] + 36 aspartate [lysosome] + 35 cysteine [lysosome] + 62 glutamate [lysosome] + 20 glutamine [lysosome] + 13 glycine [lysosome] + 16 histidine [lysosome] + 9 isoleucine [lysosome] + 64 leucine [lysosome] + 60 lysine [lysosome] + 7 methionine [lysosome] + 35 phenylalanine [lysosome] + 304 Pi [lysosome] + 24 proline [lysosome] + 28 serine [lysosome] + 29 threonine [lysosome] + 2 tryptophan [lysosome] + 19 tyrosine [lysosome] + 43 valine [lysosome]

523. (No7) (HMR_5259No7)
   pmet_HMR_5259 [lysosome] + 1.78063e-06 prot_O60911 [extracellular] => 304 ADP [lysosome] + 63 alanine [lysosome] + 27 arginine [lysosome] + 17 asparagine [lysosome] + 36 aspartate [lysosome] + 35 cysteine [lysosome] + 62 glutamate [lysosome] + 20 glutamine [lysosome] + 13 glycine [lysosome] + 16 histidine [lysosome] + 9 isoleucine [lysosome] + 64 leucine [lysosome] + 60 lysine [lysosome] + 7 methionine [lysosome] + 35 phenylalanine [lysosome] + 304 Pi [lysosome] + 24 proline [lysosome] + 28 serine [lysosome] + 29 threonine [lysosome] + 2 tryptophan [lysosome] + 19 tyrosine [lysosome] + 43 valine [lysosome]

524. (No8) (HMR_5259No8)
   pmet_HMR_5259 [lysosome] + 7.63126e-07 prot_P07858 [extracellular] => 304 ADP [lysosome] + 63 alanine [lysosome] + 27 arginine [lysosome] + 17 asparagine [lysosome] + 36 aspartate [lysosome] + 35 cysteine [lysosome] + 62 glutamate [lysosome] + 20 glutamine [lysosome] + 13 glycine [lysosome] + 16 histidine [lysosome] + 9 isoleucine [lysosome] + 64 leucine [lysosome] + 60 lysine [lysosome] + 7 methionine [lysosome] + 35 phenylalanine [lysosome] + 304 Pi [lysosome] + 24 proline [lysosome] + 28 serine [lysosome] + 29 threonine [lysosome] + 2 tryptophan [lysosome] + 19 tyrosine [lysosome] + 43 valine [lysosome]

525. (No9) (HMR_5259No9)
   pmet_HMR_5259 [lysosome] + 6.66773e-06 prot_Q5IS74 [extracellular] => 304 ADP [lysosome] + 63 alanine [lysosome] + 27 arginine [lysosome] + 17 asparagine [lysosome] + 36 aspartate [lysosome] + 35 cysteine [lysosome] + 62 glutamate [lysosome] + 20 glutamine [lysosome] + 13 glycine [lysosome] + 16 histidine [lysosome] + 9 isoleucine [lysosome] + 64 leucine [lysosome] + 60 lysine [lysosome] + 7 methionine [lysosome] + 35 phenylalanine [lysosome] + 304 Pi [lysosome] + 24 proline [lysosome] + 28 serine [lysosome] + 29 threonine [lysosome] + 2 tryptophan [lysosome] + 19 tyrosine [lysosome] + 43 valine [lysosome]

526. (No10) (HMR_5259No10)
   pmet_HMR_5259 [lysosome] + 7.71605e-07 prot_P14091 [extracellular] => 304 ADP [lysosome] + 63 alanine [lysosome] + 27 arginine [lysosome] + 17 asparagine [lysosome] + 36 aspartate [lysosome] + 35 cysteine [lysosome] + 62 glutamate [lysosome] + 20 glutamine [lysosome] + 13 glycine [lysosome] + 16 histidine [lysosome] + 9 isoleucine [lysosome] + 64 leucine [lysosome] + 60 lysine [lysosome] + 7 methionine [lysosome] + 35 phenylalanine [lysosome] + 304 Pi [lysosome] + 24 proline [lysosome] + 28 serine [lysosome] + 29 threonine [lysosome] + 2 tryptophan [lysosome] + 19 tyrosine [lysosome] + 43 valine [lysosome]

527. (arm) (arm_HMR_5282)
   apoE + 158 ATP + 158 H2O => pmet_HMR_5282  (lysosome)

528. (No1) (HMR_5282No1)
   1.56318e-07 prot_P10619 [extracellular] + pmet_HMR_5282 [lysosome] => 158 ADP [lysosome] + 39 alanine [lysosome] + 34 arginine [lysosome] + asparagine [lysosome] + 11 aspartate [lysosome] + 2 cysteine [lysosome] + 40 glutamate [lysosome] + 32 glutamine [lysosome] + 18 glycine [lysosome] + 2 histidine [lysosome] + 2 isoleucine [lysosome] + 41 leucine [lysosome] + 13 lysine [lysosome] + 8 methionine [lysosome] + 4 phenylalanine [lysosome] + 158 Pi [lysosome] + 8 proline [lysosome] + 14 serine [lysosome] + 12 threonine [lysosome] + 8 tryptophan [lysosome] + 4 tyrosine [lysosome] + 24 valine [lysosome]

529. (No2) (HMR_5282No2)
   6.03865e-06 prot_Q99538 [extracellular] + pmet_HMR_5282 [lysosome] => 158 ADP [lysosome] + 39 alanine [lysosome] + 34 arginine [lysosome] + asparagine [lysosome] + 11 aspartate [lysosome] + 2 cysteine [lysosome] + 40 glutamate [lysosome] + 32 glutamine [lysosome] + 18 glycine [lysosome] + 2 histidine [lysosome] + 2 isoleucine [lysosome] + 41 leucine [lysosome] + 13 lysine [lysosome] + 8 methionine [lysosome] + 4 phenylalanine [lysosome] + 158 Pi [lysosome] + 8 proline [lysosome] + 14 serine [lysosome] + 12 threonine [lysosome] + 8 tryptophan [lysosome] + 4 tyrosine [lysosome] + 24 valine [lysosome]

530. (No3) (HMR_5282No3)
   0.000109794 prot_P09668 [extracellular] + pmet_HMR_5282 [lysosome] => 158 ADP [lysosome] + 39 alanine [lysosome] + 34 arginine [lysosome] + asparagine [lysosome] + 11 aspartate [lysosome] + 2 cysteine [lysosome] + 40 glutamate [lysosome] + 32 glutamine [lysosome] + 18 glycine [lysosome] + 2 histidine [lysosome] + 2 isoleucine [lysosome] + 41 leucine [lysosome] + 13 lysine [lysosome] + 8 methionine [lysosome] + 4 phenylalanine [lysosome] + 158 Pi [lysosome] + 8 proline [lysosome] + 14 serine [lysosome] + 12 threonine [lysosome] + 8 tryptophan [lysosome] + 4 tyrosine [lysosome] + 24 valine [lysosome]

531. (No4) (HMR_5282No4)
   9.48047e-07 prot_P53634 [extracellular] + pmet_HMR_5282 [lysosome] => 158 ADP [lysosome] + 39 alanine [lysosome] + 34 arginine [lysosome] + asparagine [lysosome] + 11 aspartate [lysosome] + 2 cysteine [lysosome] + 40 glutamate [lysosome] + 32 glutamine [lysosome] + 18 glycine [lysosome] + 2 histidine [lysosome] + 2 isoleucine [lysosome] + 41 leucine [lysosome] + 13 lysine [lysosome] + 8 methionine [lysosome] + 4 phenylalanine [lysosome] + 158 Pi [lysosome] + 8 proline [lysosome] + 14 serine [lysosome] + 12 threonine [lysosome] + 8 tryptophan [lysosome] + 4 tyrosine [lysosome] + 24 valine [lysosome]

532. (No5) (HMR_5282No5)
   8.84643e-06 prot_P07339 [extracellular] + pmet_HMR_5282 [lysosome] => 158 ADP [lysosome] + 39 alanine [lysosome] + 34 arginine [lysosome] + asparagine [lysosome] + 11 aspartate [lysosome] + 2 cysteine [lysosome] + 40 glutamate [lysosome] + 32 glutamine [lysosome] + 18 glycine [lysosome] + 2 histidine [lysosome] + 2 isoleucine [lysosome] + 41 leucine [lysosome] + 13 lysine [lysosome] + 8 methionine [lysosome] + 4 phenylalanine [lysosome] + 158 Pi [lysosome] + 8 proline [lysosome] + 14 serine [lysosome] + 12 threonine [lysosome] + 8 tryptophan [lysosome] + 4 tyrosine [lysosome] + 24 valine [lysosome]

533. (No6) (HMR_5282No6)
   5.55556e-06 prot_P07711 [extracellular] + pmet_HMR_5282 [lysosome] => 158 ADP [lysosome] + 39 alanine [lysosome] + 34 arginine [lysosome] + asparagine [lysosome] + 11 aspartate [lysosome] + 2 cysteine [lysosome] + 40 glutamate [lysosome] + 32 glutamine [lysosome] + 18 glycine [lysosome] + 2 histidine [lysosome] + 2 isoleucine [lysosome] + 41 leucine [lysosome] + 13 lysine [lysosome] + 8 methionine [lysosome] + 4 phenylalanine [lysosome] + 158 Pi [lysosome] + 8 proline [lysosome] + 14 serine [lysosome] + 12 threonine [lysosome] + 8 tryptophan [lysosome] + 4 tyrosine [lysosome] + 24 valine [lysosome]

534. (No7) (HMR_5282No7)
   1.78063e-06 prot_O60911 [extracellular] + pmet_HMR_5282 [lysosome] => 158 ADP [lysosome] + 39 alanine [lysosome] + 34 arginine [lysosome] + asparagine [lysosome] + 11 aspartate [lysosome] + 2 cysteine [lysosome] + 40 glutamate [lysosome] + 32 glutamine [lysosome] + 18 glycine [lysosome] + 2 histidine [lysosome] + 2 isoleucine [lysosome] + 41 leucine [lysosome] + 13 lysine [lysosome] + 8 methionine [lysosome] + 4 phenylalanine [lysosome] + 158 Pi [lysosome] + 8 proline [lysosome] + 14 serine [lysosome] + 12 threonine [lysosome] + 8 tryptophan [lysosome] + 4 tyrosine [lysosome] + 24 valine [lysosome]

535. (No8) (HMR_5282No8)
   7.63126e-07 prot_P07858 [extracellular] + pmet_HMR_5282 [lysosome] => 158 ADP [lysosome] + 39 alanine [lysosome] + 34 arginine [lysosome] + asparagine [lysosome] + 11 aspartate [lysosome] + 2 cysteine [lysosome] + 40 glutamate [lysosome] + 32 glutamine [lysosome] + 18 glycine [lysosome] + 2 histidine [lysosome] + 2 isoleucine [lysosome] + 41 leucine [lysosome] + 13 lysine [lysosome] + 8 methionine [lysosome] + 4 phenylalanine [lysosome] + 158 Pi [lysosome] + 8 proline [lysosome] + 14 serine [lysosome] + 12 threonine [lysosome] + 8 tryptophan [lysosome] + 4 tyrosine [lysosome] + 24 valine [lysosome]

536. (No9) (HMR_5282No9)
   6.66773e-06 prot_Q5IS74 [extracellular] + pmet_HMR_5282 [lysosome] => 158 ADP [lysosome] + 39 alanine [lysosome] + 34 arginine [lysosome] + asparagine [lysosome] + 11 aspartate [lysosome] + 2 cysteine [lysosome] + 40 glutamate [lysosome] + 32 glutamine [lysosome] + 18 glycine [lysosome] + 2 histidine [lysosome] + 2 isoleucine [lysosome] + 41 leucine [lysosome] + 13 lysine [lysosome] + 8 methionine [lysosome] + 4 phenylalanine [lysosome] + 158 Pi [lysosome] + 8 proline [lysosome] + 14 serine [lysosome] + 12 threonine [lysosome] + 8 tryptophan [lysosome] + 4 tyrosine [lysosome] + 24 valine [lysosome]

537. (No10) (HMR_5282No10)
   7.71605e-07 prot_P14091 [extracellular] + pmet_HMR_5282 [lysosome] => 158 ADP [lysosome] + 39 alanine [lysosome] + 34 arginine [lysosome] + asparagine [lysosome] + 11 aspartate [lysosome] + 2 cysteine [lysosome] + 40 glutamate [lysosome] + 32 glutamine [lysosome] + 18 glycine [lysosome] + 2 histidine [lysosome] + 2 isoleucine [lysosome] + 41 leucine [lysosome] + 13 lysine [lysosome] + 8 methionine [lysosome] + 4 phenylalanine [lysosome] + 158 Pi [lysosome] + 8 proline [lysosome] + 14 serine [lysosome] + 12 threonine [lysosome] + 8 tryptophan [lysosome] + 4 tyrosine [lysosome] + 24 valine [lysosome]

538. (arm) (arm_HMR_5284)
   apoA1 + 133 ATP + 133 H2O => pmet_HMR_5284  (lysosome)

539. (No1) (HMR_5284No1)
   1.56318e-07 prot_P10619 [extracellular] + pmet_HMR_5284 [lysosome] => 133 ADP [lysosome] + 23 alanine [lysosome] + 17 arginine [lysosome] + 5 asparagine [lysosome] + 16 aspartate [lysosome] + 30 glutamate [lysosome] + 19 glutamine [lysosome] + 11 glycine [lysosome] + 6 histidine [lysosome] + 41 leucine [lysosome] + 22 lysine [lysosome] + 4 methionine [lysosome] + 8 phenylalanine [lysosome] + 133 Pi [lysosome] + 10 proline [lysosome] + 16 serine [lysosome] + 12 threonine [lysosome] + 5 tryptophan [lysosome] + 7 tyrosine [lysosome] + 15 valine [lysosome]

540. (No2) (HMR_5284No2)
   6.03865e-06 prot_Q99538 [extracellular] + pmet_HMR_5284 [lysosome] => 133 ADP [lysosome] + 23 alanine [lysosome] + 17 arginine [lysosome] + 5 asparagine [lysosome] + 16 aspartate [lysosome] + 30 glutamate [lysosome] + 19 glutamine [lysosome] + 11 glycine [lysosome] + 6 histidine [lysosome] + 41 leucine [lysosome] + 22 lysine [lysosome] + 4 methionine [lysosome] + 8 phenylalanine [lysosome] + 133 Pi [lysosome] + 10 proline [lysosome] + 16 serine [lysosome] + 12 threonine [lysosome] + 5 tryptophan [lysosome] + 7 tyrosine [lysosome] + 15 valine [lysosome]

541. (No3) (HMR_5284No3)
   0.000109794 prot_P09668 [extracellular] + pmet_HMR_5284 [lysosome] => 133 ADP [lysosome] + 23 alanine [lysosome] + 17 arginine [lysosome] + 5 asparagine [lysosome] + 16 aspartate [lysosome] + 30 glutamate [lysosome] + 19 glutamine [lysosome] + 11 glycine [lysosome] + 6 histidine [lysosome] + 41 leucine [lysosome] + 22 lysine [lysosome] + 4 methionine [lysosome] + 8 phenylalanine [lysosome] + 133 Pi [lysosome] + 10 proline [lysosome] + 16 serine [lysosome] + 12 threonine [lysosome] + 5 tryptophan [lysosome] + 7 tyrosine [lysosome] + 15 valine [lysosome]

542. (No4) (HMR_5284No4)
   9.48047e-07 prot_P53634 [extracellular] + pmet_HMR_5284 [lysosome] => 133 ADP [lysosome] + 23 alanine [lysosome] + 17 arginine [lysosome] + 5 asparagine [lysosome] + 16 aspartate [lysosome] + 30 glutamate [lysosome] + 19 glutamine [lysosome] + 11 glycine [lysosome] + 6 histidine [lysosome] + 41 leucine [lysosome] + 22 lysine [lysosome] + 4 methionine [lysosome] + 8 phenylalanine [lysosome] + 133 Pi [lysosome] + 10 proline [lysosome] + 16 serine [lysosome] + 12 threonine [lysosome] + 5 tryptophan [lysosome] + 7 tyrosine [lysosome] + 15 valine [lysosome]

543. (No5) (HMR_5284No5)
   8.84643e-06 prot_P07339 [extracellular] + pmet_HMR_5284 [lysosome] => 133 ADP [lysosome] + 23 alanine [lysosome] + 17 arginine [lysosome] + 5 asparagine [lysosome] + 16 aspartate [lysosome] + 30 glutamate [lysosome] + 19 glutamine [lysosome] + 11 glycine [lysosome] + 6 histidine [lysosome] + 41 leucine [lysosome] + 22 lysine [lysosome] + 4 methionine [lysosome] + 8 phenylalanine [lysosome] + 133 Pi [lysosome] + 10 proline [lysosome] + 16 serine [lysosome] + 12 threonine [lysosome] + 5 tryptophan [lysosome] + 7 tyrosine [lysosome] + 15 valine [lysosome]

544. (No6) (HMR_5284No6)
   5.55556e-06 prot_P07711 [extracellular] + pmet_HMR_5284 [lysosome] => 133 ADP [lysosome] + 23 alanine [lysosome] + 17 arginine [lysosome] + 5 asparagine [lysosome] + 16 aspartate [lysosome] + 30 glutamate [lysosome] + 19 glutamine [lysosome] + 11 glycine [lysosome] + 6 histidine [lysosome] + 41 leucine [lysosome] + 22 lysine [lysosome] + 4 methionine [lysosome] + 8 phenylalanine [lysosome] + 133 Pi [lysosome] + 10 proline [lysosome] + 16 serine [lysosome] + 12 threonine [lysosome] + 5 tryptophan [lysosome] + 7 tyrosine [lysosome] + 15 valine [lysosome]

545. (No7) (HMR_5284No7)
   1.78063e-06 prot_O60911 [extracellular] + pmet_HMR_5284 [lysosome] => 133 ADP [lysosome] + 23 alanine [lysosome] + 17 arginine [lysosome] + 5 asparagine [lysosome] + 16 aspartate [lysosome] + 30 glutamate [lysosome] + 19 glutamine [lysosome] + 11 glycine [lysosome] + 6 histidine [lysosome] + 41 leucine [lysosome] + 22 lysine [lysosome] + 4 methionine [lysosome] + 8 phenylalanine [lysosome] + 133 Pi [lysosome] + 10 proline [lysosome] + 16 serine [lysosome] + 12 threonine [lysosome] + 5 tryptophan [lysosome] + 7 tyrosine [lysosome] + 15 valine [lysosome]

546. (No8) (HMR_5284No8)
   7.63126e-07 prot_P07858 [extracellular] + pmet_HMR_5284 [lysosome] => 133 ADP [lysosome] + 23 alanine [lysosome] + 17 arginine [lysosome] + 5 asparagine [lysosome] + 16 aspartate [lysosome] + 30 glutamate [lysosome] + 19 glutamine [lysosome] + 11 glycine [lysosome] + 6 histidine [lysosome] + 41 leucine [lysosome] + 22 lysine [lysosome] + 4 methionine [lysosome] + 8 phenylalanine [lysosome] + 133 Pi [lysosome] + 10 proline [lysosome] + 16 serine [lysosome] + 12 threonine [lysosome] + 5 tryptophan [lysosome] + 7 tyrosine [lysosome] + 15 valine [lysosome]

547. (No9) (HMR_5284No9)
   6.66773e-06 prot_Q5IS74 [extracellular] + pmet_HMR_5284 [lysosome] => 133 ADP [lysosome] + 23 alanine [lysosome] + 17 arginine [lysosome] + 5 asparagine [lysosome] + 16 aspartate [lysosome] + 30 glutamate [lysosome] + 19 glutamine [lysosome] + 11 glycine [lysosome] + 6 histidine [lysosome] + 41 leucine [lysosome] + 22 lysine [lysosome] + 4 methionine [lysosome] + 8 phenylalanine [lysosome] + 133 Pi [lysosome] + 10 proline [lysosome] + 16 serine [lysosome] + 12 threonine [lysosome] + 5 tryptophan [lysosome] + 7 tyrosine [lysosome] + 15 valine [lysosome]

548. (No10) (HMR_5284No10)
   7.71605e-07 prot_P14091 [extracellular] + pmet_HMR_5284 [lysosome] => 133 ADP [lysosome] + 23 alanine [lysosome] + 17 arginine [lysosome] + 5 asparagine [lysosome] + 16 aspartate [lysosome] + 30 glutamate [lysosome] + 19 glutamine [lysosome] + 11 glycine [lysosome] + 6 histidine [lysosome] + 41 leucine [lysosome] + 22 lysine [lysosome] + 4 methionine [lysosome] + 8 phenylalanine [lysosome] + 133 Pi [lysosome] + 10 proline [lysosome] + 16 serine [lysosome] + 12 threonine [lysosome] + 5 tryptophan [lysosome] + 7 tyrosine [lysosome] + 15 valine [lysosome]

549. (arm) (arm_HMR_5285)
   142 ATP + 142 H2O + STAR => pmet_HMR_5285  (lysosome)

550. (No1) (HMR_5285No1)
   1.56318e-07 prot_P10619 [extracellular] + pmet_HMR_5285 [lysosome] => 142 ADP [lysosome] + 21 alanine [lysosome] + 20 arginine [lysosome] + 11 asparagine [lysosome] + 10 aspartate [lysosome] + 5 cysteine [lysosome] + 22 glutamate [lysosome] + 17 glutamine [lysosome] + 21 glycine [lysosome] + 6 histidine [lysosome] + 10 isoleucine [lysosome] + 31 leucine [lysosome] + 19 lysine [lysosome] + 12 methionine [lysosome] + 6 phenylalanine [lysosome] + 142 Pi [lysosome] + 12 proline [lysosome] + 20 serine [lysosome] + 12 threonine [lysosome] + 5 tryptophan [lysosome] + 4 tyrosine [lysosome] + 21 valine [lysosome]

551. (No2) (HMR_5285No2)
   6.03865e-06 prot_Q99538 [extracellular] + pmet_HMR_5285 [lysosome] => 142 ADP [lysosome] + 21 alanine [lysosome] + 20 arginine [lysosome] + 11 asparagine [lysosome] + 10 aspartate [lysosome] + 5 cysteine [lysosome] + 22 glutamate [lysosome] + 17 glutamine [lysosome] + 21 glycine [lysosome] + 6 histidine [lysosome] + 10 isoleucine [lysosome] + 31 leucine [lysosome] + 19 lysine [lysosome] + 12 methionine [lysosome] + 6 phenylalanine [lysosome] + 142 Pi [lysosome] + 12 proline [lysosome] + 20 serine [lysosome] + 12 threonine [lysosome] + 5 tryptophan [lysosome] + 4 tyrosine [lysosome] + 21 valine [lysosome]

552. (No3) (HMR_5285No3)
   0.000109794 prot_P09668 [extracellular] + pmet_HMR_5285 [lysosome] => 142 ADP [lysosome] + 21 alanine [lysosome] + 20 arginine [lysosome] + 11 asparagine [lysosome] + 10 aspartate [lysosome] + 5 cysteine [lysosome] + 22 glutamate [lysosome] + 17 glutamine [lysosome] + 21 glycine [lysosome] + 6 histidine [lysosome] + 10 isoleucine [lysosome] + 31 leucine [lysosome] + 19 lysine [lysosome] + 12 methionine [lysosome] + 6 phenylalanine [lysosome] + 142 Pi [lysosome] + 12 proline [lysosome] + 20 serine [lysosome] + 12 threonine [lysosome] + 5 tryptophan [lysosome] + 4 tyrosine [lysosome] + 21 valine [lysosome]

553. (No4) (HMR_5285No4)
   9.48047e-07 prot_P53634 [extracellular] + pmet_HMR_5285 [lysosome] => 142 ADP [lysosome] + 21 alanine [lysosome] + 20 arginine [lysosome] + 11 asparagine [lysosome] + 10 aspartate [lysosome] + 5 cysteine [lysosome] + 22 glutamate [lysosome] + 17 glutamine [lysosome] + 21 glycine [lysosome] + 6 histidine [lysosome] + 10 isoleucine [lysosome] + 31 leucine [lysosome] + 19 lysine [lysosome] + 12 methionine [lysosome] + 6 phenylalanine [lysosome] + 142 Pi [lysosome] + 12 proline [lysosome] + 20 serine [lysosome] + 12 threonine [lysosome] + 5 tryptophan [lysosome] + 4 tyrosine [lysosome] + 21 valine [lysosome]

554. (No5) (HMR_5285No5)
   8.84643e-06 prot_P07339 [extracellular] + pmet_HMR_5285 [lysosome] => 142 ADP [lysosome] + 21 alanine [lysosome] + 20 arginine [lysosome] + 11 asparagine [lysosome] + 10 aspartate [lysosome] + 5 cysteine [lysosome] + 22 glutamate [lysosome] + 17 glutamine [lysosome] + 21 glycine [lysosome] + 6 histidine [lysosome] + 10 isoleucine [lysosome] + 31 leucine [lysosome] + 19 lysine [lysosome] + 12 methionine [lysosome] + 6 phenylalanine [lysosome] + 142 Pi [lysosome] + 12 proline [lysosome] + 20 serine [lysosome] + 12 threonine [lysosome] + 5 tryptophan [lysosome] + 4 tyrosine [lysosome] + 21 valine [lysosome]

555. (No6) (HMR_5285No6)
   5.55556e-06 prot_P07711 [extracellular] + pmet_HMR_5285 [lysosome] => 142 ADP [lysosome] + 21 alanine [lysosome] + 20 arginine [lysosome] + 11 asparagine [lysosome] + 10 aspartate [lysosome] + 5 cysteine [lysosome] + 22 glutamate [lysosome] + 17 glutamine [lysosome] + 21 glycine [lysosome] + 6 histidine [lysosome] + 10 isoleucine [lysosome] + 31 leucine [lysosome] + 19 lysine [lysosome] + 12 methionine [lysosome] + 6 phenylalanine [lysosome] + 142 Pi [lysosome] + 12 proline [lysosome] + 20 serine [lysosome] + 12 threonine [lysosome] + 5 tryptophan [lysosome] + 4 tyrosine [lysosome] + 21 valine [lysosome]

556. (No7) (HMR_5285No7)
   1.78063e-06 prot_O60911 [extracellular] + pmet_HMR_5285 [lysosome] => 142 ADP [lysosome] + 21 alanine [lysosome] + 20 arginine [lysosome] + 11 asparagine [lysosome] + 10 aspartate [lysosome] + 5 cysteine [lysosome] + 22 glutamate [lysosome] + 17 glutamine [lysosome] + 21 glycine [lysosome] + 6 histidine [lysosome] + 10 isoleucine [lysosome] + 31 leucine [lysosome] + 19 lysine [lysosome] + 12 methionine [lysosome] + 6 phenylalanine [lysosome] + 142 Pi [lysosome] + 12 proline [lysosome] + 20 serine [lysosome] + 12 threonine [lysosome] + 5 tryptophan [lysosome] + 4 tyrosine [lysosome] + 21 valine [lysosome]

557. (No8) (HMR_5285No8)
   7.63126e-07 prot_P07858 [extracellular] + pmet_HMR_5285 [lysosome] => 142 ADP [lysosome] + 21 alanine [lysosome] + 20 arginine [lysosome] + 11 asparagine [lysosome] + 10 aspartate [lysosome] + 5 cysteine [lysosome] + 22 glutamate [lysosome] + 17 glutamine [lysosome] + 21 glycine [lysosome] + 6 histidine [lysosome] + 10 isoleucine [lysosome] + 31 leucine [lysosome] + 19 lysine [lysosome] + 12 methionine [lysosome] + 6 phenylalanine [lysosome] + 142 Pi [lysosome] + 12 proline [lysosome] + 20 serine [lysosome] + 12 threonine [lysosome] + 5 tryptophan [lysosome] + 4 tyrosine [lysosome] + 21 valine [lysosome]

558. (No9) (HMR_5285No9)
   6.66773e-06 prot_Q5IS74 [extracellular] + pmet_HMR_5285 [lysosome] => 142 ADP [lysosome] + 21 alanine [lysosome] + 20 arginine [lysosome] + 11 asparagine [lysosome] + 10 aspartate [lysosome] + 5 cysteine [lysosome] + 22 glutamate [lysosome] + 17 glutamine [lysosome] + 21 glycine [lysosome] + 6 histidine [lysosome] + 10 isoleucine [lysosome] + 31 leucine [lysosome] + 19 lysine [lysosome] + 12 methionine [lysosome] + 6 phenylalanine [lysosome] + 142 Pi [lysosome] + 12 proline [lysosome] + 20 serine [lysosome] + 12 threonine [lysosome] + 5 tryptophan [lysosome] + 4 tyrosine [lysosome] + 21 valine [lysosome]

559. (No10) (HMR_5285No10)
   7.71605e-07 prot_P14091 [extracellular] + pmet_HMR_5285 [lysosome] => 142 ADP [lysosome] + 21 alanine [lysosome] + 20 arginine [lysosome] + 11 asparagine [lysosome] + 10 aspartate [lysosome] + 5 cysteine [lysosome] + 22 glutamate [lysosome] + 17 glutamine [lysosome] + 21 glycine [lysosome] + 6 histidine [lysosome] + 10 isoleucine [lysosome] + 31 leucine [lysosome] + 19 lysine [lysosome] + 12 methionine [lysosome] + 6 phenylalanine [lysosome] + 142 Pi [lysosome] + 12 proline [lysosome] + 20 serine [lysosome] + 12 threonine [lysosome] + 5 tryptophan [lysosome] + 4 tyrosine [lysosome] + 21 valine [lysosome]